One subsystem of Gut microbiome atlas model msp_0096, a genome-scale metabolic model of Bacteroides sp. CAG:443 (metagenomic species pangenome msp_0096): 5 reactions.
The model file names no subsystems; reactions are grouped by the subsystem or pathway that their identifiers have in BiGG, VMH, KEGG or MetaCyc, so a group may be only a fragment of its pathway.

reaction | equation | compartment | EC | gene rule | PMID
gamma-Amino-gamma-cyanobutanoate aminohydrolase | NH3 + L-Glutamate → 2 H2O + H+ + 4-Amino-4-cyanobutanoic acid | cytosol | 3.5.5.1 | - | -
amygdalin beta-glucosidase | H2O + (R)-Amygdalin → D-Glucose + (R)-Prunasin | cytosol | 3.2.1.117 | - | -
(R)-Prunasin beta-D-glucohydrolase | H2O + (R)-Prunasin → D-Glucose + Mandelonitrile | cytosol | 3.2.1.118 | - | -
alpha-Aminopropiononitrile aminohydrolase | NH3 + Alanine → 2 H2O + H+ + alpha-Aminopropiononitrile | cytosol | 3.5.5.1 | - | -
nitrilase | NH3 + L-Alanine → 2 H2O + H+ + alpha-Aminopropiononitrile | cytosol | 3.5.5.1 | - | -

Subsystem: Cyanoamino acid metabolism